One subsystem of Path2Models BMID000000140968, a genome-scale metabolic model of Escherichia coli (strain 55989 / EAEC): 36 reactions and 78 genes.
The model assigns no subsystems; reactions are grouped by the KEGG pathway of their KEGG reaction, so a group may be only a fragment of its pathway. Arrows are two-way because the pipeline did not curate directions.

reaction | equation | compartment | EC | gene rule | PMID
isocitrate hydro-lyase (cis-aconitate-forming) | H2O + cis-aconitate(3-) ⇌ isocitrate(3-) | intracellular | 4.2.1.3 | EC55989_0111 or EC55989_0753 or EC55989_1437 | -
isocitrate glyoxylate-lyase (succinate-forming) | isocitrate(3-) ⇌ succinate(2-) + glyoxylate | intracellular | 4.1.3.1 | EC55989_4500 | -
acetyl-CoA:glyoxylate C-acetyltransferase (thioester-hydrolysing, carboxymethyl-forming) | H2O + acetyl-CoA(4-) + glyoxylate ⇌ H(+) + CoA + (S)-malate | intracellular | 2.3.3.9, 4.1.3.2 | EC55989_3385 or EC55989_4499 or MetaCyc_GJOM_3455_MONOMER or MetaCyc_GJOM_4572_MONOMER | -
(S)-malate:NAD+ oxidoreductase | H(+) + NADH(2-) + oxaloacetate ⇌ NAD(+) + (S)-malate | intracellular | 1.1.1.299, 1.1.1.37, 1.1.1.38 | EC55989_3649 or MetaCyc_GJOM_3724_MONOMER | -
D-Glycerate:NAD+ 2-oxidoreductase | H(+) + NADH(2-) + 3-hydroxypyruvate ⇌ D-glycerate + NAD(+) | intracellular | 1.1.1.26, 1.1.1.29, 1.1.1.79, 1.1.1.81 | EC55989_1146 | -
ATP:(R)-glycerate 3-phosphotransferase | H(+) + 3-phospho-D-glycerate + ADP ⇌ D-glycerate + ATP | intracellular | 2.7.1.31 | EC55989_0528 or EC55989_3542 or MetaCyc_GJOM_535_MONOMER or MetaCyc_GJOM_3613_MONOMER | -
D-Glycerate:NADP+ 2-oxidoreductase | H(+) + 3-hydroxypyruvate + NADPH ⇌ D-glycerate + NADP(+) | intracellular | 1.1.1.79, 1.1.1.81, 1.1.1.92 | EC55989_1146 | -
(R)-Glycerate:NAD+ oxidoreductase | H(+) + NADH(2-) + 2-hydroxy-3-oxopropanoate ⇌ D-glycerate + NAD(+) | intracellular | 1.1.1.-, 1.1.1.60 | EC55989_0524 or EC55989_3543 | -
(R)-Glycerate:NADP+ oxidoreductase | H(+) + 2-hydroxy-3-oxopropanoate + NADPH ⇌ D-glycerate + NADP(+) | intracellular | 1.1.1.60 | EC55989_0524 or EC55989_3543 or MetaCyc_GJOM_531_MONOMER or MetaCyc_GJOM_3614_MONOMER | -
glycolate:NADP+ oxidoreductase | H(+) + NADPH + glyoxylate ⇌ glycolate + NADP(+) | intracellular | 1.1.1.26, 1.1.1.79 | EC55989_1146 or EC55989_3387 or EC55989_3388 or EC55989_3389 or MetaCyc_GJOM_1168_MONOMER | -
Glycolate:oxygen 2-oxidoreductase | hydrogen peroxide + glyoxylate ⇌ glycolate + dioxygen | intracellular | 1.1.3.-, 1.1.3.15 | EC55989_3387 or EC55989_3388 or EC55989_3389 or EC55989_1146 | -
glycolaldehyde:NAD+ oxidoreductase | H2O + glycolaldehyde + NAD(+) ⇌ 2 H(+) + NADH(2-) + glycolate | intracellular | 1.2.1.21 | EC55989_1546 or MetaCyc_GJOM_1580_MONOMER | -
2-Phosphoglycolate phosphohydrolase | H2O + 2-phosphonatoglycolate(3-) ⇌ glycolate + phosphate | intracellular | 3.1.3.18 | EC55989_3790 or MetaCyc_GJOM_3863_MONOMER | -
Glycolate:NAD+ oxidoreductase | H(+) + NADH(2-) + glyoxylate ⇌ glycolate + NAD(+) | intracellular | 1.1.1.26, 1.1.1.29, 1.1.1.79 | EC55989_1146 or EC55989_3387 or EC55989_3388 or EC55989_3389 | -
glycolate:acceptor 2-oxidoreductase | AH2 + glyoxylate ⇌ glycolate + an oxidized electron acceptor | intracellular | 1.1.99.14 | EC55989_1146 or EC55989_3387 or EC55989_3388 or EC55989_3389 or MetaCyc_GJOM_3457_MONOMER or MetaCyc_GJOM_3459_MONOMER | -
Formate:NAD+ oxidoreductase | formate + NAD(+) ⇌ NADH(2-) + CO(2) | intracellular | 1.2.1.2 | EC55989_1605 or EC55989_1607 or EC55989_1608 or EC55989_4369 or EC55989_4370 or EC55989_4371 or EC55989_4574 or MetaCyc_GJOM_1639_MONOMER or MetaCyc_GJOM_4445_MONOMER or MetaCyc_GJOM_4646_MONOMER | -
oxalyl-CoA carboxy-lyase (formyl-CoA-forming) | H(+) + oxalyl-CoA(5-) ⇌ CO(2) + formyl-CoA(4-) | intracellular | 4.1.1.8 | EC55989_2666 | -
glyoxylate carboxy-lyase (dimerizing; tartronate-semialdehyde-forming) | H(+) + 2 glyoxylate ⇌ CO(2) + 2-hydroxy-3-oxopropanoate | intracellular | 4.1.1.47 | EC55989_0522 or MetaCyc_GJOM_529_MONOMER | -
hydroxypyruvate aldose-ketose-isomerase | 3-hydroxypyruvate ⇌ 2-hydroxy-3-oxopropanoate | intracellular | 5.3.1.22 | EC55989_0523 or MetaCyc_GJOM_530_MONOMER | -
glycine synthase | glycine + (6S)-5,6,7,8-tetrahydrofolate + NAD(+) ⇌ NADH(2-) + CO(2) + NH4(+) + (6R)-5,10-methylenetetrahydrofolate | intracellular | 1.4.4.2, 1.8.1.4, 2.1.2.10 | EC55989_3191 or EC55989_3192 or MetaCyc_GJOM_3261_MONOMER | -
5,10-Methylenetetrahydrofolate:glycine hydroxymethyltransferase | (6R)-5,10-methylenetetrahydrofolate + H2O + glycine ⇌ L-serine + (6S)-5,6,7,8-tetrahydrofolate | intracellular | 2.1.2.1 | EC55989_2837 or EC55989_3192 or MetaCyc_GJOM_2893_MONOMER | -
L-Serine:glyoxylate aminotransferase | L-serine + glyoxylate ⇌ glycine + 3-hydroxypyruvate | intracellular | 2.6.1.45 | EC55989_2837 | -
10-Formyltetrahydrofolate amidohydrolase | H2O + 10-formyltetrahydrofolate(2-) ⇌ H(+) + formate + (6S)-5,6,7,8-tetrahydrofolate | intracellular | 3.5.1.10 | EC55989_1327 or MetaCyc_GJOM_1355_MONOMER | -
1,2-Ethanediol:NAD+ oxidoreductase | H(+) + NADH(2-) + glycolaldehyde ⇌ ethylene glycol + NAD(+) | intracellular | 1.1.1.77 | EC55989_3078 or MetaCyc_GJOM_3141_MONOMER | -
meso-tartrate:NAD+ oxidoreductase | H(+) + NADH(2-) + 2-hydroxy-3-oxosuccinate(2-) ⇌ (2R,3S)-tartrate + NAD(+) | intracellular | 1.1.1.93, 1.3.1.7 | EC55989_1973 or MetaCyc_GJOM_2009_MONOMER | -
R06180 | H(+) + NADH(2-) + 2-hydroxy-3-oxosuccinate(2-) ⇌ NAD(+) + L-tartrate | intracellular | 1.1.1.93 | EC55989_1973 or MetaCyc_GJOM_2009_MONOMER | -
(R,R)-tartrate hydro-lyase (oxaloacetate-forming) | H2O + oxaloacetate ⇌ L-tartrate | intracellular | 4.2.1.32, 4.2.1.81 | EC55989_3476 or EC55989_3477 or MetaCyc_GJOM_3547_MONOMER or MetaCyc_GJOM_3548_MONOMER | -
L-Glutamate:ammonia ligase (ADP-forming) | H(+) + L-glutamine zwitterion + ADP + phosphate ⇌ NH4(+) + ATP + L-glutamate | intracellular | 6.3.1.2 | EC55989_4345 or EC55989_0498 or EC55989_1657 or MetaCyc_GJOM_4419_MONOMER | -
hydrogen-peroxide:hydrogen-peroxide oxidoreductase | 2 H2O + dioxygen ⇌ 2 hydrogen peroxide | intracellular | 1.11.1.21, 1.11.1.6 | EC55989_1900 or MetaCyc_GJOM_1937_MONOMER or MetaCyc_GJOM_4496_MONOMER | -
D-Ribulose 1,5-bisphosphate oxygenase | 2 H(+) + 3-phospho-D-glycerate + 2-phosphonatoglycolate(3-) ⇌ D-ribulose 1,5-bisphosphate(4-) + dioxygen | intracellular | 4.1.1.-, 4.1.1.39 | EC55989_3417 or EC55989_4307 | -
Glyoxylate:NADP+ oxidoreductase (CoA-oxalylating) | H(+) + NADPH + oxalyl-CoA(5-) ⇌ CoA + NADP(+) + glyoxylate | intracellular | 1.2.1.17 | - | -
4-hydroxy-2-oxoglutarate glyoxylate-lyase (pyruvate-forming) | pyruvate + glyoxylate ⇌ 4-hydroxy-2-oxoglutarate(2-) | intracellular | 4.1.1.3, 4.1.2.14, 4.1.3.16 | EC55989_2028 | -
citrate hydro-lyase (cis-aconitate-forming) | H2O + cis-aconitate(3-) ⇌ citrate | intracellular | 4.2.1.3, 4.2.1.4 | EC55989_0111 or EC55989_0753 or EC55989_1437 or MetaCyc_GJOM_116_MONOMER or MetaCyc_GJOM_1469_MONOMER | -
acetyl-CoA:oxaloacetate C-acetyltransferase (thioester-hydrolysing) | H2O + acetyl-CoA(4-) + oxaloacetate ⇌ H(+) + CoA + citrate | intracellular | 2.3.3.1, 2.3.3.3, 4.1.3.7 | EC55989_0703 or EC55989_0607 or EC55989_0608 or EC55989_0609 or MetaCyc_GJOM_346_MONOMER or MetaCyc_GJOM_717_MONOMER | -
Acetyl-CoA:acetyl-CoA C-acetyltransferase | CoA + acetoacetyl-CoA(4-) ⇌ 2 acetyl-CoA(4-) | intracellular | 2.3.1.16, 2.3.1.9 | EC55989_3121 | -
(3R)-3-Hydroxybutanoyl-CoA hydro-lyase | H2O + crotonoyl-CoA(4-) ⇌ (R)-3-hydroxybutanoyl-CoA(4-) | intracellular | 1.1.1.36, 4.2.1.55 | - | -

Subsystem: Glyoxylate and dicarboxylate metabolism